A KEGG organism pathway
Organism: Rhodococcus rhodochrous (Prokaryotes > Bacteria > Actinomycetota > Rhodococcus)
Projected from a reference pathway through KEGG orthologs, so not all of it need apply to this organism.

## Reaction sequence 1
Step 1: Pyruvate => (S)-2-Acetolactate. (S)-2-Acetolactate + CO2 <=> 2 Pyruvate (R00226, EC 2.2.1.6). Catalysed by acetolactate synthase I/II/III large subunit: ilvB4 (4535765_02459), ilvB1 (4535765_03166); acetolactate synthase I/III small subunit: ilvN (4535765_03165).
Step 2: (S)-2-Acetolactate <=> 3-Hydroxy-3-methyl-2-oxobutanoic acid (R05071, EC 1.1.1.86). Catalysed by ketol-acid reductoisomerase: ilvC (4535765_03164).
Step 3: 3-Hydroxy-3-methyl-2-oxobutanoic acid => (R)-2,3-Dihydroxy-3-methylbutanoate. (R)-2,3-Dihydroxy-3-methylbutanoate + NADP+ <=> 3-Hydroxy-3-methyl-2-oxobutanoic acid + NADPH + H+ (R04440, EC 1.1.1.86). Catalysed by ketol-acid reductoisomerase: ilvC.
* Alternative to steps 2-3: (S)-2-Acetolactate => (R)-2,3-Dihydroxy-3-methylbutanoate. (R)-2,3-Dihydroxy-3-methylbutanoate + NADP+ <=> (S)-2-Acetolactate + NADPH + H+ (R04439, EC 1.1.1.86). Catalysed by ketol-acid reductoisomerase: ilvC.
Step 4: (R)-2,3-Dihydroxy-3-methylbutanoate => 3-Methyl-2-oxobutanoic acid. (R)-2,3-Dihydroxy-3-methylbutanoate <=> 3-Methyl-2-oxobutanoic acid + H2O (R04441, EC 4.2.1.9). Catalysed by dihydroxy-acid dehydratase: ilvD_1 (4535765_03168), ilvD_2 (4535765_04441).
Step 5: 3-Methyl-2-oxobutanoic acid <=> L-Valine. L-Valine + 2-Oxoglutarate <=> 3-Methyl-2-oxobutanoic acid + L-Glutamate (R01214, EC 2.6.1.42). Catalysed by branched-chain amino acid aminotransferase: ilvE (4535765_03023).
Step 6: New starting compound: 2-Oxobutanoate => (S)-2-Aceto-2-hydroxybutanoate. Pyruvate + 2-Oxobutanoate <=> (S)-2-Aceto-2-hydroxybutanoate + CO2 (R08648, EC 2.2.1.6). Catalysed by acetolactate synthase I/II/III large subunit: ilvB4, ilvB1; acetolactate synthase I/III small subunit: ilvN.
Step 7: (S)-2-Aceto-2-hydroxybutanoate <=> (R)-3-Hydroxy-3-methyl-2-oxopentanoate (R05069, EC 1.1.1.86). Catalysed by ketol-acid reductoisomerase: ilvC.
Step 8: (R)-3-Hydroxy-3-methyl-2-oxopentanoate => (R)-2,3-Dihydroxy-3-methylpentanoate. (R)-2,3-Dihydroxy-3-methylpentanoate + NADP+ <=> (R)-3-Hydroxy-3-methyl-2-oxopentanoate + NADPH + H+ (R05068, EC 1.1.1.86). Catalysed by ketol-acid reductoisomerase: ilvC.
Step 9: (R)-2,3-Dihydroxy-3-methylpentanoate => (S)-3-Methyl-2-oxopentanoic acid. (R)-2,3-Dihydroxy-3-methylpentanoate <=> (S)-3-Methyl-2-oxopentanoic acid + H2O (R05070, EC 4.2.1.9). Catalysed by dihydroxy-acid dehydratase: ilvD_1, ilvD_2.
Step 10: (S)-3-Methyl-2-oxopentanoic acid <=> L-Isoleucine. L-Isoleucine + 2-Oxoglutarate <=> (S)-3-Methyl-2-oxopentanoic acid + L-Glutamate (R02199, EC 2.6.1.42). Catalysed by branched-chain amino acid aminotransferase: ilvE.

## Reaction sequence 2
Step 1: Oxaloacetate + Acetyl-CoA => Citrate. Citrate + CoA <=> Acetyl-CoA + H2O + Oxaloacetate (R00351, EC 2.3.3.1, 2.3.3.5). Catalysed by citrate synthase: citA (4535765_00932), gltA (4535765_00939), prpC (4535765_03917).
Step 2: Citrate => Isocitrate. Citrate <=> cis-Aconitate + H2O (R01325, EC 4.2.1.3). Catalysed by aconitate hydratase: acnA3_1 (4535765_01499), acnA (4535765_02245), acnA3_2 (4535765_03430). Then: Isocitrate <=> cis-Aconitate + H2O (R01900, EC 4.2.1.3). Catalysed by aconitate hydratase: acnA3_1, acnA, acnA3_2. Alternatively: Citrate <=> Isocitrate (R01324, EC 4.2.1.3). Catalysed by aconitate hydratase: acnA3_1, acnA, acnA3_2.
Step 3: Isocitrate => 2-Oxoglutarate. Isocitrate + NADP+ <=> Oxalosuccinate + NADPH + H+ (R01899, EC 1.1.1.42). Catalysed by isocitrate dehydrogenase: icd_1 (4535765_02396), icd_2 (4535765_03432). Then: Oxalosuccinate <=> 2-Oxoglutarate + CO2 (R00268, EC 1.1.1.42). Catalysed by isocitrate dehydrogenase: icd_1, icd_2. Alternatively: Isocitrate + NADP+ <=> 2-Oxoglutarate + CO2 + NADPH + H+ (R00267, EC 1.1.1.42). Catalysed by isocitrate dehydrogenase: icd_1, icd_2.

## Reaction sequence 3
Step 1: L-Glutamate => N-Acetyl-L-glutamate. Acetyl-CoA + L-Glutamate <=> CoA + N-Acetyl-L-glutamate (R00259, EC 2.3.1.1). Catalysed by amino-acid N-acetyltransferase: argA (4535765_02005); glutamate N-acetyltransferase / amino-acid N-acetyltransferase: argJ_1 (4535765_02776), argJ_2 (4535765_04787); N-acetylglutamate synthase: 4535765_03858.
Step 2: N-Acetyl-L-glutamate => N-Acetyl-L-glutamate 5-phosphate. ATP + N-Acetyl-L-glutamate <=> ADP + N-Acetyl-L-glutamate 5-phosphate (R02649, EC 2.7.2.8). Catalysed by acetylglutamate kinase: argB (4535765_02775).
Step 3: N-Acetyl-L-glutamate 5-phosphate => N-Acetyl-L-glutamate 5-semialdehyde. N-Acetyl-L-glutamate 5-semialdehyde + Orthophosphate + NADP+ <=> N-Acetyl-L-glutamate 5-phosphate + NADPH + H+ (R03443, EC 1.2.1.38). Catalysed by N-acetyl-gamma-glutamyl-phosphate reductase: argC (4535765_02777).
Step 4: N-Acetyl-L-glutamate 5-semialdehyde => N-Acetylornithine. N-Acetylornithine + 2-Oxoglutarate <=> N-Acetyl-L-glutamate 5-semialdehyde + L-Glutamate (R02283, EC 2.6.1.11). Catalysed by acetylornithine/N-succinyldiaminopimelate aminotransferase: argD (4535765_02774).
Step 5: N-Acetylornithine => L-Ornithine. N-Acetylornithine + L-Glutamate <=> L-Ornithine + N-Acetyl-L-glutamate (R02282, EC 2.3.1.35). Catalysed by glutamate N-acetyltransferase / amino-acid N-acetyltransferase: argJ_1, argJ_2.

## Reaction sequence 4
Step 1: 3-Methyl-2-oxobutanoic acid + Acetyl-CoA => alpha-Isopropylmalate. alpha-Isopropylmalate + CoA <=> Acetyl-CoA + 3-Methyl-2-oxobutanoic acid + H2O (R01213, EC 2.3.3.13). Catalysed by 2-isopropylmalate synthase: leuA_1 (4535765_00438), leuA_2 (4535765_04659).
Step 2: alpha-Isopropylmalate => (2R,3S)-3-Isopropylmalate. alpha-Isopropylmalate <=> 2-Isopropylmaleate + H2O (R03968, EC 4.2.1.33). Catalysed by 3-isopropylmalate/(R)-2-methylmalate dehydratase large subunit: leuC (4535765_03152); 3-isopropylmalate/(R)-2-methylmalate dehydratase small subunit: leuD (4535765_03151). Then: (2R,3S)-3-Isopropylmalate <=> 2-Isopropylmaleate + H2O (R04001, EC 4.2.1.33). Catalysed by 3-isopropylmalate/(R)-2-methylmalate dehydratase large subunit: leuC; 3-isopropylmalate/(R)-2-methylmalate dehydratase small subunit: leuD.
Step 3: (2R,3S)-3-Isopropylmalate => 4-Methyl-2-oxopentanoate. (2R,3S)-3-Isopropylmalate + NAD+ <=> (2S)-2-Isopropyl-3-oxosuccinate + NADH + H+ (R04426, EC 1.1.1.85). Catalysed by 3-isopropylmalate dehydrogenase: leuB (4535765_02824), leuB3 (4535765_03161). Then: 4-Methyl-2-oxopentanoate + CO2 <=> (2S)-2-Isopropyl-3-oxosuccinate (R01652). Non-enzymatic.

## Reaction sequence 5
Step 1: L-Aspartate => 4-Phospho-L-aspartate. ATP + L-Aspartate <=> ADP + 4-Phospho-L-aspartate (R00480, EC 2.7.2.4). Catalysed by aspartate kinase: lysC (4535765_00440).
Step 2: 4-Phospho-L-aspartate => L-Aspartate 4-semialdehyde. L-Aspartate 4-semialdehyde + Orthophosphate + NADP+ <=> 4-Phospho-L-aspartate + NADPH + H+ (R02291, EC 1.2.1.11). Catalysed by aspartate-semialdehyde dehydrogenase: asd (4535765_00441).
Step 3: L-Aspartate 4-semialdehyde => L-2,4-Diaminobutanoate. L-Glutamate + L-Aspartate 4-semialdehyde <=> 2-Oxoglutarate + L-2,4-Diaminobutanoate (R06977, EC 2.6.1.76). Catalysed by diaminobutyrate-2-oxoglutarate transaminase: ectB (4535765_01874).
Step 4: L-2,4-Diaminobutanoate => N(gamma)-Acetyldiaminobutyrate. L-2,4-Diaminobutanoate + Acetyl-CoA <=> N(gamma)-Acetyldiaminobutyrate + CoA (R06978, EC 2.3.1.178). Catalysed by L-2,4-diaminobutyric acid acetyltransferase: ectA (4535765_01875).
Step 5: N(gamma)-Acetyldiaminobutyrate => Ectoine. N(gamma)-Acetyldiaminobutyrate <=> H2O + Ectoine (R06979, EC 4.2.1.108). Catalysed by L-ectoine synthase: ectC (4535765_01873).

## Reaction sequence 6 (genes listed for only part of it)
Step 1: Pyruvate => (R)-2-Methylmalate. Reaction R07399. No gene is listed for this step.
Step 2: (R)-2-Methylmalate => 2-Methylmaleate. (R)-2-Methylmalate <=> 2-Methylmaleate + H2O (R03896, EC 4.2.1.35). Catalysed by 3-isopropylmalate/(R)-2-methylmalate dehydratase large subunit: leuC; 3-isopropylmalate/(R)-2-methylmalate dehydratase small subunit: leuD.
Step 3: 2-Methylmaleate => D-erythro-3-Methylmalate. 2-Methylmaleate + H2O <=> D-erythro-3-Methylmalate (R03898, EC 4.2.1.35). Catalysed by 3-isopropylmalate/(R)-2-methylmalate dehydratase large subunit: leuC; 3-isopropylmalate/(R)-2-methylmalate dehydratase small subunit: leuD.
Step 4: D-erythro-3-Methylmalate => 2-Oxobutanoate. 2-Oxobutanoate + CO2 + NADH + H+ <=> D-erythro-3-Methylmalate + NAD+ (R00994, EC 1.1.1.85). Catalysed by 3-isopropylmalate dehydrogenase: leuB, leuB3.

## Further reactions
* 2-Oxoglutarate <=> L-Glutamate. L-Alanine + 2-Oxoglutarate <=> Pyruvate + L-Glutamate (R00258, EC 2.6.1.2). Catalysed by alanine-synthesizing transaminase: 4535765_04075.
* 2-Oxoglutarate => Succinyl-CoA. 2 Reduced ferredoxin + Succinyl-CoA + CO2 + 2 H+ <=> 2 Oxidized ferredoxin + 2-Oxoglutarate + CoA (R01197, EC 1.2.7.11, 1.2.7.3). Catalysed by 2-oxoglutarate/2-oxoacid ferredoxin oxidoreductase subunit alpha: 4535765_04272; 2-oxoglutarate/2-oxoacid ferredoxin oxidoreductase subunit beta: 4535765_04271.
* 2-Oxoglutarate => Succinyl-CoA. 2-Oxoglutarate + CoA + NAD+ <=> Succinyl-CoA + CO2 + NADH + H+ (R08549, EC 1.2.1.105). Catalysed by dihydrolipoyl dehydrogenase: lpd (4535765_03787); multifunctional 2-oxoglutarate metabolism enzyme: sucA (4535765_01383).
* 2-Oxoadipate => Glutaryl-CoA. 2-Oxoadipate + CoA + NAD+ <=> Glutaryl-CoA + CO2 + NADH + H+ (R01933, EC 1.2.1.-). Catalysed by dihydrolipoyl dehydrogenase: lpd.
* Pyruvate => Acetyl-CoA. Pyruvate + CoA + NAD+ <=> Acetyl-CoA + CO2 + NADH + H+ (R00209, EC 1.2.1.104). Catalysed by pyruvate dehydrogenase E1 component: aceE (4535765_03060); dihydrolipoyl dehydrogenase: lpd; pyruvate dehydrogenase E2 component (dihydrolipoyllysine-residue acetyltransferase): pdhC_2 (4535765_03026).
* Pyruvate => Acetyl-CoA. 2 Reduced ferredoxin + Acetyl-CoA + CO2 + 2 H+ <=> 2 Oxidized ferredoxin + Pyruvate + CoA (R01196, EC 1.2.7.11). Catalysed by 2-oxoglutarate/2-oxoacid ferredoxin oxidoreductase subunit alpha: 4535765_04272; 2-oxoglutarate/2-oxoacid ferredoxin oxidoreductase subunit beta: 4535765_04271.
* 3-Methyl-2-oxobutanoic acid => 2-Methylpropanoyl-CoA. 3-Methyl-2-oxobutanoic acid + CoA + NAD+ <=> 2-Methylpropanoyl-CoA + CO2 + NADH + H+ (R01210, EC 1.2.1.25). Catalysed by 2-oxoisovalerate dehydrogenase E1 component subunit alpha: pdhA (4535765_01648); 2-oxoisovalerate dehydrogenase E1 component subunit beta: bkdA2 (4535765_01647); dihydrolipoyl dehydrogenase: lpd; 2-oxoisovalerate dehydrogenase E2 component (dihydrolipoyl transacylase): pdhC_1 (4535765_01646); 2-oxoisovalerate dehydrogenase E1 component: pdhB (4535765_04190).
* 2-Oxobutanoate <=> (S)-2-Aminobutanoate. (S)-2-Aminobutanoate + 2-Oxoglutarate <=> 2-Oxobutanoate + L-Glutamate (R10991, EC 2.6.1.42). Catalysed by branched-chain amino acid aminotransferase: ilvE.
* (S)-3-Methyl-2-oxopentanoic acid => (S)-2-Methylbutanoyl-CoA. (S)-3-Methyl-2-oxopentanoic acid + CoA + NAD+ <=> (S)-2-Methylbutanoyl-CoA + CO2 + NADH + H+ (R03171, EC 1.2.1.25). Catalysed by 2-oxoisovalerate dehydrogenase E1 component subunit alpha: pdhA; 2-oxoisovalerate dehydrogenase E1 component subunit beta: bkdA2; dihydrolipoyl dehydrogenase: lpd; 2-oxoisovalerate dehydrogenase E2 component (dihydrolipoyl transacylase): pdhC_1; 2-oxoisovalerate dehydrogenase E1 component: pdhB.
* alpha-Isopropylmalate => (2R,3S)-3-Isopropylmalate. (2R,3S)-3-Isopropylmalate <=> alpha-Isopropylmalate (R10170, EC 4.2.1.33). Catalysed by 3-isopropylmalate/(R)-2-methylmalate dehydratase large subunit: leuC; 3-isopropylmalate/(R)-2-methylmalate dehydratase small subunit: leuD.
* (2R,3S)-3-Isopropylmalate => 4-Methyl-2-oxopentanoate. (2R,3S)-3-Isopropylmalate + NAD+ <=> 4-Methyl-2-oxopentanoate + CO2 + NADH + H+ (R10052, EC 1.1.1.85). Catalysed by 3-isopropylmalate dehydrogenase: leuB, leuB3.
* 4-Methyl-2-oxopentanoate <=> L-Leucine. L-Leucine + 2-Oxoglutarate <=> 4-Methyl-2-oxopentanoate + L-Glutamate (R01090, EC 2.6.1.42). Catalysed by branched-chain amino acid aminotransferase: ilvE.
* 4-Methyl-2-oxopentanoate => 3-Methylbutanoyl-CoA. 4-Methyl-2-oxopentanoate + CoA + NAD+ <=> 3-Methylbutanoyl-CoA + CO2 + NADH + H+ (R01651, EC 1.2.1.25). Catalysed by 2-oxoisovalerate dehydrogenase E1 component subunit alpha: pdhA; 2-oxoisovalerate dehydrogenase E1 component subunit beta: bkdA2; dihydrolipoyl dehydrogenase: lpd; 2-oxoisovalerate dehydrogenase E2 component (dihydrolipoyl transacylase): pdhC_1; 2-oxoisovalerate dehydrogenase E1 component: pdhB.
* 2-(2'-Methylthio)ethylmalic acid <=> 3-(2'-Methylthio)ethylmalic acid (R08620, EC 4.2.1.170). Catalysed by 3-isopropylmalate/(R)-2-methylmalate dehydratase large subunit: leuC.
* Links 2-Oxo-5-methylthiopentanoic acid and Homomethionine. 2-Oxo-5-methylthiopentanoic acid + L-Amino acid <=> Homomethionine + 2-Oxo acid (R08622, EC 2.6.1.-). Catalysed by branched-chain amino acid aminotransferase: ilvE.
* 2-(3'-Methylthio)propylmalic acid <=> 3-(3'-Methylthio)propylmalic acid (R08624, EC 4.2.1.170). Catalysed by 3-isopropylmalate/(R)-2-methylmalate dehydratase large subunit: leuC.
* Links 2-Oxo-6-methylthiohexanoic acid and Dihomomethionine. 2-Oxo-6-methylthiohexanoic acid + L-Amino acid <=> Dihomomethionine + 2-Oxo acid (R08626, EC 2.6.1.-). Catalysed by branched-chain amino acid aminotransferase: ilvE.
* 2-(4'-Methylthio)butylmalic acid <=> 3-(4'-Methylthio)butylmalic acid (R08628, EC 4.2.1.170). Catalysed by 3-isopropylmalate/(R)-2-methylmalate dehydratase large subunit: leuC.
* 2-(5'-Methylthio)pentylmalic acid <=> 3-(5'-Methylthio)pentylmalic acid (R08634, EC 4.2.1.170). Catalysed by 3-isopropylmalate/(R)-2-methylmalate dehydratase large subunit: leuC.
* 2-(6'-Methylthio)hexylmalic acid <=> 3-(6'-Methylthio)hexylmalic acid (R08641, EC 4.2.1.170). Catalysed by 3-isopropylmalate/(R)-2-methylmalate dehydratase large subunit: leuC.
* 2-(7'-Methylthio)heptylmalic acid <=> 3-(7'-Methylthio)heptylmalic acid (R08645, EC 4.2.1.170). Catalysed by 3-isopropylmalate/(R)-2-methylmalate dehydratase large subunit: leuC.

The pathway described above: 2-Oxocarboxylic acid metabolism - Rhodococcus rhodochrous
KEGG pathway rrt01210
Class: Pathway map

## Modules complete in this genome
* Valine/isoleucine biosynthesis, pyruvate => valine / 2-oxobutanoate => isoleucine (M00019)
* Ornithine biosynthesis, glutamate => ornithine (M00028)
* Ectoine biosynthesis, aspartate => ectoine (M00033)
* Citrate cycle, first carbon oxidation, oxaloacetate => 2-oxoglutarate (M00010)
* Citrate cycle, second carbon oxidation, 2-oxoglutarate => oxaloacetate (M00011)
* Leucine biosynthesis, 2-oxoisovalerate => 2-oxoisocaproate (M00432)
* Pyruvate oxidation, pyruvate => acetyl-CoA (M00307)
